One subsystem of AGORA2 Actinobacillus pleuropneumoniae serovar 3 str JL03, a genome-scale metabolic model of Actinobacillus pleuropneumoniae serovar 3 str JL03, version 2.01: 8 reactions and 8 genes.

1. N-acetylglutamate synthase, EC 2.3.1.1
   Acetyl-CoA + L-glutamate -> N-acetyl-L-glutamate(2-) + CoA + H+  (cytosol)
   Genes: 434271.4.700_1.peg

2. Acetylornithine deacetylase, reversible, EC 3.5.1.14, 3.5.1.16
   N(2)-acetyl-L-ornithine + H2O <-> Acetate + Ornithine  (cytosol)
   Genes: 434271.4.252.peg

3. Glycine Amidinotransferase, Cytosolic, EC 2.1.4.1
   L-arginine + Glycine <-> guanidinoacetic acid + Ornithine  (cytosol)
   Genes: WP_012262678.1 or APJL_RS00305

4. ornithine carbamoyltransferase, EC 2.1.3.3
   Carbamoyl phosphate + Ornithine <-> L-citrulline + H+ + phosphate  (cytosol)
   Genes: 434271.4.1323_21.peg

5. Ornithine Decarboxylase, EC 4.1.1.17
   H+ + Ornithine -> CO2 + Putrescine  (cytosol)
   Genes: lysA or APJL_RS07780

6. Spermidine Synthase, EC 2.5.1.16
   S-Adenosylmethioninamine + Putrescine -> 5-Methylthioadenosine + H+ + Spermidine  (cytosol)

7. N-acetyl-g-glutamyl-phosphate reductase, EC 1.2.1.38
   2-acetamido-5-oxopentanoate + NADP+ + phosphate <-> N-acetyl-L-gamma-glutamyl phosphate(3-) + H+ + NADPH  (cytosol)
   Genes: 434271.4.251_5.peg

8. L-Glutamate 5-Semialdehyde Dehydratase (Spontaneous)
   L-Glutamate 5-semialdehyde -> 1-Pyrroline-5-carboxylate + H2O + H+  (cytosol)

Subsystem: Urea cycle